# Metabolic pathways - Ensifer canadensis (part 2 of 9)
KEGG pathway ecaa01100
Organism: Ensifer canadensis (Prokaryotes > Bacteria > Alphaproteobacteria > Ensifer)
Derived from the reference map by orthology, which does not show that the pathway is active here.

## Histidine biosynthesis, PRPP => histidine (module M00026, complete in this genome)
6) D-erythro-1-(Imidazol-4-yl)glycerol 3-phosphate <=> 3-(Imidazol-4-yl)-2-oxopropyl phosphate. D-erythro-1-(Imidazol-4-yl)glycerol 3-phosphate <=> 3-(Imidazol-4-yl)-2-oxopropyl phosphate + H2O (R03457, EC 4.2.1.19). Catalysed by imidazoleglycerol-phosphate dehydratase: hisB (J3R84_17970).
7) 3-(Imidazol-4-yl)-2-oxopropyl phosphate <=> L-Histidinol phosphate. L-Histidinol phosphate + 2-Oxoglutarate <=> 3-(Imidazol-4-yl)-2-oxopropyl phosphate + L-Glutamate (R03243, EC 2.6.1.9). Catalysed by histidinol-phosphate aminotransferase: J3R84_03840, hisC (J3R84_14245), hisC (J3R84_17315), hisC (J3R84_22570).
8) L-Histidinol phosphate <=> L-Histidinol. L-Histidinol phosphate + H2O <=> L-Histidinol + Orthophosphate (R03013, EC 3.1.3.15). Catalysed by histidinol-phosphatase: hisN (J3R84_15155), J3R84_35220.
9) L-Histidinol <=> L-Histidinal. L-Histidinol + NAD+ <=> L-Histidinal + NADH + H+ (R03012, EC 1.1.1.23). Catalysed by histidinol dehydrogenase: hisD (J3R84_01090).
10) L-Histidinal <=> L-Histidine. L-Histidinal + H2O + NAD+ <=> L-Histidine + NADH + H+ (R01163, EC 1.1.1.23). Catalysed by histidinol dehydrogenase: hisD.

## Lysine biosynthesis, succinyl-DAP pathway, aspartate => lysine (module M00016, complete in this genome)
1) L-Aspartate <=> 4-Phospho-L-aspartate. ATP + L-Aspartate <=> ADP + 4-Phospho-L-aspartate (R00480, EC 2.7.2.4). Catalysed by aspartate kinase: J3R84_13960.
2) 4-Phospho-L-aspartate <=> L-Aspartate 4-semialdehyde. L-Aspartate 4-semialdehyde + Orthophosphate + NADP+ <=> 4-Phospho-L-aspartate + NADPH + H+ (R02291, EC 1.2.1.11). Catalysed by aspartate-semialdehyde dehydrogenase: J3R84_17555.
3) L-Aspartate 4-semialdehyde <=> (2S,4S)-4-Hydroxy-2,3,4,5-tetrahydrodipicolinate. L-Aspartate 4-semialdehyde + Pyruvate <=> (2S,4S)-4-Hydroxy-2,3,4,5-tetrahydrodipicolinate + H2O (R10147, EC 4.3.3.7). Catalysed by 4-hydroxy-tetrahydrodipicolinate synthase: dapA (J3R84_03895), dapA (J3R84_15205), J3R84_22165, dapA (J3R84_28315), J3R84_31215, dapA (J3R84_31310), J3R84_35540, J3R84_36770.
4) (2S,4S)-4-Hydroxy-2,3,4,5-tetrahydrodipicolinate <=> 2,3,4,5-Tetrahydrodipicolinate. 2,3,4,5-Tetrahydrodipicolinate + NAD+ + H2O <=> (2S,4S)-4-Hydroxy-2,3,4,5-tetrahydrodipicolinate + NADH + H+ (R04198, EC 1.17.1.8). Catalysed by 4-hydroxy-tetrahydrodipicolinate reductase: dapB (J3R84_18270), J3R84_28310. Alternatively: 2,3,4,5-Tetrahydrodipicolinate + NADP+ + H2O <=> (2S,4S)-4-Hydroxy-2,3,4,5-tetrahydrodipicolinate + NADPH + H+ (R04199, EC 1.17.1.8). Catalysed by 4-hydroxy-tetrahydrodipicolinate reductase: dapB, J3R84_28310.
5) 2,3,4,5-Tetrahydrodipicolinate <=> N-Succinyl-2-L-amino-6-oxoheptanedioate. Succinyl-CoA + 2,3,4,5-Tetrahydrodipicolinate + H2O <=> CoA + N-Succinyl-2-L-amino-6-oxoheptanedioate (R04365, EC 2.3.1.117). Catalysed by 2,3,4,5-tetrahydropyridine-2,6-dicarboxylate N-succinyltransferase: dapD (J3R84_00360).
6) N-Succinyl-2-L-amino-6-oxoheptanedioate <=> N-Succinyl-LL-2,6-diaminoheptanedioate. N-Succinyl-LL-2,6-diaminoheptanedioate + 2-Oxoglutarate <=> N-Succinyl-2-L-amino-6-oxoheptanedioate + L-Glutamate (R04475, EC 2.6.1.17). Catalysed by acetylornithine/N-succinyldiaminopimelate aminotransferase: J3R84_00720.
7) N-Succinyl-LL-2,6-diaminoheptanedioate <=> LL-2,6-Diaminoheptanedioate. N-Succinyl-LL-2,6-diaminoheptanedioate + H2O <=> Succinate + LL-2,6-Diaminoheptanedioate (R02734, EC 3.5.1.18). Catalysed by succinyl-diaminopimelate desuccinylase: dapE (J3R84_00315).
8) LL-2,6-Diaminoheptanedioate <=> meso-2,6-Diaminoheptanedioate (R02735, EC 5.1.1.7). Catalysed by diaminopimelate epimerase: dapF (J3R84_17055).
9) meso-2,6-Diaminoheptanedioate <=> L-Lysine. meso-2,6-Diaminoheptanedioate <=> L-Lysine + CO2 (R00451, EC 4.1.1.20). Catalysed by diaminopimelate decarboxylase: lysA (J3R84_14185), lysA (J3R84_33815).

## Methionine biosynthesis, aspartate => homoserine => methionine (module M00017, complete in this genome)
1) L-Aspartate <=> 4-Phospho-L-aspartate. Reaction R00480 (J3R84_13960), as in step 1 of module M00016.
2) 4-Phospho-L-aspartate <=> L-Aspartate 4-semialdehyde. Reaction R02291 (J3R84_17555), as in step 2 of module M00016.
3) L-Aspartate 4-semialdehyde <=> L-Homoserine. L-Homoserine + NAD+ <=> L-Aspartate 4-semialdehyde + NADH + H+ (R01773, EC 1.1.1.3). Catalysed by homoserine dehydrogenase: J3R84_06565. Alternatively: L-Homoserine + NADP+ <=> L-Aspartate 4-semialdehyde + NADPH + H+ (R01775, EC 1.1.1.3). Catalysed by homoserine dehydrogenase: J3R84_06565.
4) L-Homoserine <=> O-Succinyl-L-homoserine. Succinyl-CoA + L-Homoserine <=> CoA + O-Succinyl-L-homoserine (R01777, EC 2.3.1.46). Catalysed by homoserine O-succinyltransferase/O-acetyltransferase: metA (J3R84_16880).
5) O-Succinyl-L-homoserine <=> L-Cystathionine. O-Succinyl-L-homoserine + L-Cysteine <=> L-Cystathionine + Succinate (R03260, EC 2.5.1.48). Catalysed by cystathionine gamma-synthase: J3R84_30450.
6) From the product of step 3: L-Homoserine <=> O-Phospho-L-homoserine. ATP + L-Homoserine <=> ADP + O-Phospho-L-homoserine (R01771, EC 2.7.1.39). Catalysed by homoserine kinase type II: J3R84_02815.
7) O-Phospho-L-homoserine <=> L-Cystathionine. Reaction R13363. No gene is listed for this step.
8) L-Cystathionine <=> L-Homocysteine. L-Cystathionine + H2O <=> L-Homocysteine + Ammonia + Pyruvate (R01286, EC 4.4.1.13). Catalysed by cysteine-S-conjugate beta-lyase: J3R84_06170, J3R84_31560.
9) L-Homocysteine <=> L-Methionine. 5-Methyltetrahydrofolate + L-Homocysteine <=> Tetrahydrofolate + L-Methionine (R00946, EC 2.1.1.13). Catalysed by 5-methyltetrahydrofolate--homocysteine methyltransferase: bmt (J3R84_08935), J3R84_09040, metH (J3R84_16110). Alternatively: 5-Methyltetrahydropteroyltri-L-glutamate + L-Homocysteine <=> Tetrahydropteroyltri-L-glutamate + L-Methionine (R04405, EC 2.1.1.14). Catalysed by 5-methyltetrahydropteroyltriglutamate--homocysteine methyltransferase: metE (J3R84_21770).

## Leucine degradation, leucine => acetoacetate + acetyl-CoA (module M00036, complete in this genome)
1) L-Leucine <=> 4-Methyl-2-oxopentanoate. L-Leucine + 2-Oxoglutarate <=> 4-Methyl-2-oxopentanoate + L-Glutamate (R01090, EC 2.6.1.42). Catalysed by branched-chain amino acid aminotransferase: J3R84_03305, J3R84_12085.
2) 4-Methyl-2-oxopentanoate + Enzyme N6-(lipoyl)lysine => [Dihydrolipoyllysine-residue (2-methylpropanoyl)transferase] S-(3-methylbutanoyl)dihydrolipoyllysine. 4-Methyl-2-oxopentanoate + Thiamin diphosphate <=> 3-Methyl-1-hydroxybutyl-ThPP + CO2 (R07601, EC 1.2.4.4). Catalysed by 2-oxoisovalerate dehydrogenase E1 component subunit alpha: J3R84_15790, J3R84_37565; 2-oxoisovalerate dehydrogenase E1 component subunit beta: J3R84_15795, J3R84_37560. Then: 3-Methyl-1-hydroxybutyl-ThPP + Enzyme N6-(lipoyl)lysine <=> [Dihydrolipoyllysine-residue (2-methylpropanoyl)transferase] S-(3-methylbutanoyl)dihydrolipoyllysine + Thiamin diphosphate (R07602, EC 1.2.4.4). Catalysed by 2-oxoisovalerate dehydrogenase E1 component subunit alpha: J3R84_15790, J3R84_37565; 2-oxoisovalerate dehydrogenase E1 component subunit beta: J3R84_15795, J3R84_37560.
3) [Dihydrolipoyllysine-residue (2-methylpropanoyl)transferase] S-(3-methylbutanoyl)dihydrolipoyllysine <=> 3-Methylbutanoyl-CoA + Enzyme N6-(dihydrolipoyl)lysine. 3-Methylbutanoyl-CoA + Enzyme N6-(dihydrolipoyl)lysine <=> CoA + [Dihydrolipoyllysine-residue (2-methylpropanoyl)transferase] S-(3-methylbutanoyl)dihydrolipoyllysine (R04097, EC 2.3.1.168). Catalysed by 2-oxoisovalerate dehydrogenase E2 component (dihydrolipoyl transacylase): J3R84_15800, J3R84_37555.
4) Enzyme N6-(dihydrolipoyl)lysine <=> Enzyme N6-(lipoyl)lysine. Reaction R07618 (lpdA), as in step 6 of module M00009.
5) From the product of step 3: 3-Methylbutanoyl-CoA <=> 3-Methylcrotonyl-CoA. 3-Methylbutanoyl-CoA + FAD <=> 3-Methylcrotonyl-CoA + FADH2 (R04095, EC 1.3.8.4, 1.3.8.7). Catalysed by acyl-CoA dehydrogenase: J3R84_11540, J3R84_22855; isovaleryl-CoA dehydrogenase: J3R84_26540.
6) 3-Methylcrotonyl-CoA <=> 3-Methylglutaconyl-CoA. ATP + 3-Methylcrotonyl-CoA + HCO3- <=> ADP + Orthophosphate + 3-Methylglutaconyl-CoA (R04138, EC 6.4.1.4). Catalysed by 3-methylcrotonyl-CoA carboxylase alpha subunit: J3R84_26525; 3-methylcrotonyl-CoA carboxylase beta subunit: J3R84_26535.
7) 3-Methylglutaconyl-CoA <=> (S)-3-Hydroxy-3-methylglutaryl-CoA. (S)-3-Hydroxy-3-methylglutaryl-CoA <=> 3-Methylglutaconyl-CoA + H2O (R02085, EC 4.2.1.18). Catalysed by methylglutaconyl-CoA hydratase: J3R84_26515.
8) (S)-3-Hydroxy-3-methylglutaryl-CoA <=> Acetoacetate. (S)-3-Hydroxy-3-methylglutaryl-CoA <=> Acetyl-CoA + Acetoacetate (R01360, EC 4.1.3.4). Catalysed by hydroxymethylglutaryl-CoA lyase: J3R84_26520.

## Deoxyribonucleotide biosynthesis, ADP/GDP/CDP/UDP => dATP/dGTP/dCTP/dUTP (module M00053, complete in this genome)
1) ADP <=> dADP. dADP + Thioredoxin disulfide + H2O <=> Thioredoxin + ADP (R02017, EC 1.17.4.1). Catalysed by ribonucleoside-diphosphate reductase alpha chain: J3R84_07485, nrdE (J3R84_21750); ribonucleoside-diphosphate reductase beta chain: nrdF (J3R84_21745).
2) dADP <=> dATP. ATP + dADP <=> ADP + dATP (R01137, EC 2.7.4.6). Catalysed by nucleoside-diphosphate kinase: ndk (J3R84_04400).
3) New starting compound: GDP <=> dGDP. dGDP + Thioredoxin disulfide + H2O <=> GDP + Thioredoxin (R02019, EC 1.17.4.1). Catalysed by ribonucleoside-diphosphate reductase alpha chain: J3R84_07485, nrdE; ribonucleoside-diphosphate reductase beta chain: nrdF.
4) dGDP <=> dGTP. ATP + dGDP <=> ADP + dGTP (R01857, EC 2.7.4.6). Catalysed by nucleoside-diphosphate kinase: ndk.
5) New starting compound: CDP <=> dCDP. dCDP + Thioredoxin disulfide + H2O <=> Thioredoxin + CDP (R02024, EC 1.17.4.1). Catalysed by ribonucleoside-diphosphate reductase alpha chain: J3R84_07485, nrdE; ribonucleoside-diphosphate reductase beta chain: nrdF.
6) dCDP <=> dCTP. ATP + dCDP <=> ADP + dCTP (R02326, EC 2.7.4.6). Catalysed by nucleoside-diphosphate kinase: ndk.
7) New starting compound: UDP <=> dUDP. dUDP + Thioredoxin disulfide + H2O <=> Thioredoxin + UDP (R02018, EC 1.17.4.1). Catalysed by ribonucleoside-diphosphate reductase alpha chain: J3R84_07485, nrdE; ribonucleoside-diphosphate reductase beta chain: nrdF.
8) dUDP <=> dUTP. ATP + dUDP <=> ADP + dUTP (R02331, EC 2.7.4.6). Catalysed by nucleoside-diphosphate kinase: ndk.

## PreQ1 biosynthesis, GTP => 7-Aminomethyl-7-deazaguanine (module M00988, complete in this genome)
1) GTP <=> Formamidopyrimidine nucleoside triphosphate. Reaction R00428 (folE), as in step 1 of module M00126.
2) Formamidopyrimidine nucleoside triphosphate <=> 2,5-Diaminopyrimidine nucleoside triphosphate. Reaction R05046 (folE), as in step 2 of module M00126.
3) 2,5-Diaminopyrimidine nucleoside triphosphate <=> 2,5-Diamino-6-(5'-triphosphoryl-3',4'-trihydroxy-2'-oxopentyl)-amino-4-oxopyrimidine. Reaction R05048 (folE), as in step 3 of module M00126.
4) 2,5-Diamino-6-(5'-triphosphoryl-3',4'-trihydroxy-2'-oxopentyl)-amino-4-oxopyrimidine <=> 7,8-Dihydroneopterin 3'-triphosphate. Reaction R04639 (folE), as in step 4 of module M00126.
5) 7,8-Dihydroneopterin 3'-triphosphate <=> 6-Carboxy-5,6,7,8-tetrahydropterin. 7,8-Dihydroneopterin 3'-triphosphate + H2O <=> 6-Carboxy-5,6,7,8-tetrahydropterin + Acetaldehyde + Triphosphate (R09959, EC 4.1.2.50). Catalysed by 6-pyruvoyltetrahydropterin/6-carboxytetrahydropterin synthase: queD (J3R84_22825).
6) 6-Carboxy-5,6,7,8-tetrahydropterin <=> 7-Carboxy-7-carbaguanine. 6-Carboxy-5,6,7,8-tetrahydropterin <=> 7-Carboxy-7-carbaguanine + Ammonia (R10002, EC 4.3.99.3). Catalysed by 7-carboxy-7-deazaguanine synthase: queE (J3R84_22830).
7) 7-Carboxy-7-carbaguanine <=> 7-Cyano-7-carbaguanine. 2 ATP + Ammonia + 7-Carboxy-7-carbaguanine <=> 2 AMP + 2 Diphosphate + 7-Cyano-7-carbaguanine (R09978, EC 6.3.4.20). Catalysed by 7-cyano-7-deazaguanine synthase: queC (J3R84_22820).
8) 7-Cyano-7-carbaguanine <=> 7-Aminomethyl-7-carbaguanine. 7-Aminomethyl-7-carbaguanine + 2 NADP+ <=> 7-Cyano-7-carbaguanine + 2 NADPH + 2 H+ (R07605, EC 1.7.1.13). Catalysed by 7-cyano-7-deazaguanine reductase: queF (J3R84_12385).

## Shikimate pathway, phosphoenolpyruvate + erythrose-4P => chorismate (module M00022, complete in this genome)
1) Phosphoenolpyruvate + D-Erythrose 4-phosphate <=> 2-Dehydro-3-deoxy-D-arabino-heptonate 7-phosphate. Phosphoenolpyruvate + D-Erythrose 4-phosphate + H2O <=> 2-Dehydro-3-deoxy-D-arabino-heptonate 7-phosphate + Orthophosphate (R01826, EC 2.5.1.54). Catalysed by 3-deoxy-7-phosphoheptulonate synthase: J3R84_08185.
2) 2-Dehydro-3-deoxy-D-arabino-heptonate 7-phosphate <=> 3-Dehydroquinate. 2-Dehydro-3-deoxy-D-arabino-heptonate 7-phosphate <=> 3-Dehydroquinate + Orthophosphate (R03083, EC 4.2.3.4). Catalysed by 3-dehydroquinate synthase: aroB (J3R84_14315).
3) 3-Dehydroquinate <=> 3-Dehydroshikimate. 3-Dehydroquinate <=> 3-Dehydroshikimate + H2O (R03084, EC 4.2.1.10). Catalysed by 3-dehydroquinate dehydratase II: aroQ (J3R84_05280), J3R84_31725.
4) 3-Dehydroshikimate <=> Shikimate. Shikimate + NADP+ <=> 3-Dehydroshikimate + NADPH + H+ (R02413, EC 1.1.1.25). Catalysed by shikimate dehydrogenase: J3R84_17705.
5) Shikimate <=> Shikimate 3-phosphate. ATP + Shikimate <=> ADP + Shikimate 3-phosphate (R02412, EC 2.7.1.71). Catalysed by shikimate kinase: J3R84_14320.
6) Shikimate 3-phosphate <=> 5-O-(1-Carboxyvinyl)-3-phosphoshikimate. Phosphoenolpyruvate + Shikimate 3-phosphate <=> Orthophosphate + 5-O-(1-Carboxyvinyl)-3-phosphoshikimate (R03460, EC 2.5.1.19). Catalysed by 3-phosphoshikimate 1-carboxyvinyltransferase: aroA (J3R84_02490), aroA (J3R84_18785).
7) 5-O-(1-Carboxyvinyl)-3-phosphoshikimate <=> Chorismate. 5-O-(1-Carboxyvinyl)-3-phosphoshikimate <=> Chorismate + Orthophosphate (R01714, EC 4.2.3.5). Catalysed by chorismate synthase: aroC (J3R84_02745).

## UDP-MurNAc biosynthesis, Fru-6P => UDP-MurNAc (module M00995, complete in this genome)
1) D-Fructose 6-phosphate <=> D-Glucosamine 6-phosphate. L-Glutamine + D-Fructose 6-phosphate <=> L-Glutamate + D-Glucosamine 6-phosphate (R00768, EC 2.6.1.16). Catalysed by glutamine---fructose-6-phosphate transaminase (isomerizing): glmS (J3R84_06925), J3R84_18490, glmS (J3R84_29220).
2) D-Glucosamine 6-phosphate <=> alpha-D-Glucosamine 1-phosphate. alpha-D-Glucosamine 1-phosphate <=> D-Glucosamine 6-phosphate (R02060, EC 5.4.2.10). Catalysed by phosphoglucosamine mutase: glmM (J3R84_14640).
3) alpha-D-Glucosamine 1-phosphate <=> N-Acetyl-alpha-D-glucosamine 1-phosphate. Acetyl-CoA + alpha-D-Glucosamine 1-phosphate <=> CoA + N-Acetyl-alpha-D-glucosamine 1-phosphate (R05332, EC 2.3.1.157). Catalysed by bifunctional UDP-N-acetylglucosamine pyrophosphorylase / glucosamine-1-phosphate N-acetyltransferase: glmU (J3R84_06920).
4) N-Acetyl-alpha-D-glucosamine 1-phosphate <=> UDP-N-acetyl-alpha-D-glucosamine. UTP + N-Acetyl-alpha-D-glucosamine 1-phosphate <=> Diphosphate + UDP-N-acetyl-alpha-D-glucosamine (R00416, EC 2.7.7.23). Catalysed by bifunctional UDP-N-acetylglucosamine pyrophosphorylase / glucosamine-1-phosphate N-acetyltransferase: glmU.
5) UDP-N-acetyl-alpha-D-glucosamine <=> UDP-N-acetyl-3-(1-carboxyvinyl)-D-glucosamine. Phosphoenolpyruvate + UDP-N-acetyl-alpha-D-glucosamine <=> UDP-N-acetyl-3-(1-carboxyvinyl)-D-glucosamine + Orthophosphate (R00660, EC 2.5.1.7). Catalysed by UDP-N-acetylglucosamine 1-carboxyvinyltransferase: murA (J3R84_01080).
6) UDP-N-acetyl-3-(1-carboxyvinyl)-D-glucosamine <=> UDP-N-acetylmuramate. UDP-N-acetylmuramate + NAD+ <=> UDP-N-acetyl-3-(1-carboxyvinyl)-D-glucosamine + NADH + H+ (R03191, EC 1.3.1.98). Catalysed by UDP-N-acetylmuramate dehydrogenase: murB (J3R84_11100). Alternatively: UDP-N-acetylmuramate + NADP+ <=> UDP-N-acetyl-3-(1-carboxyvinyl)-D-glucosamine + NADPH + H+ (R03192, EC 1.3.1.98). Catalysed by UDP-N-acetylmuramate dehydrogenase: murB.

## Tryptophan biosynthesis, chorismate => tryptophan (module M00023, complete in this genome)
1) Chorismate <=> Anthranilate. Chorismate + Ammonia <=> Anthranilate + Pyruvate + H2O (R00985, EC 4.1.3.27). Catalysed by anthranilate synthase: J3R84_12405. Alternatively: Chorismate + L-Glutamine <=> Anthranilate + Pyruvate + L-Glutamate (R00986, EC 4.1.3.27). Catalysed by anthranilate synthase: J3R84_12405.
2) Anthranilate <=> N-(5-Phospho-D-ribosyl)anthranilate. N-(5-Phospho-D-ribosyl)anthranilate + Diphosphate <=> Anthranilate + 5-Phospho-alpha-D-ribose 1-diphosphate (R01073, EC 2.4.2.18). Catalysed by anthranilate phosphoribosyltransferase: trpD (J3R84_06895).
3) N-(5-Phospho-D-ribosyl)anthranilate <=> 1-(2-Carboxyphenylamino)-1-deoxy-D-ribulose 5-phosphate (R03509, EC 5.3.1.24). Catalysed by phosphoribosylanthranilate isomerase: J3R84_17830, J3R84_34295.
4) 1-(2-Carboxyphenylamino)-1-deoxy-D-ribulose 5-phosphate <=> Indoleglycerol phosphate. 1-(2-Carboxyphenylamino)-1-deoxy-D-ribulose 5-phosphate <=> Indoleglycerol phosphate + CO2 + H2O (R03508, EC 4.1.1.48). Catalysed by indole-3-glycerol phosphate synthase: trpC (J3R84_06890).
5) Indoleglycerol phosphate <=> L-Tryptophan. L-Serine + Indoleglycerol phosphate <=> L-Tryptophan + D-Glyceraldehyde 3-phosphate + H2O (R02722, EC 4.2.1.20). Catalysed by tryptophan synthase alpha chain: trpA (J3R84_17840); tryptophan synthase beta chain: trpB (J3R84_17835).

## Pyrimidine degradation, uracil => beta-alanine, thymine => 3-aminoisobutanoate (module M00046, complete in this genome)
1) Uracil <=> 5,6-Dihydrouracil. 5,6-Dihydrouracil + NAD+ <=> Uracil + NADH + H+ (R00977, EC 1.3.1.1). Catalysed by dihydropyrimidine dehydrogenase (NAD+) subunit PreT: J3R84_13380; dihydropyrimidine dehydrogenase (NAD+) subunit PreA: preA (J3R84_13385).
2) 5,6-Dihydrouracil <=> 3-Ureidopropionate. 5,6-Dihydrouracil + H2O <=> 3-Ureidopropionate (R02269, EC 3.5.2.2). Catalysed by dihydropyrimidinase: hydA (J3R84_13425).
3) 3-Ureidopropionate <=> beta-Alanine. 3-Ureidopropionate + H2O <=> beta-Alanine + CO2 + Ammonia (R00905, EC 3.5.1.6). Catalysed by beta-ureidopropionase / N-carbamoyl-L-amino-acid hydrolase: J3R84_11505, J3R84_13420, J3R84_22040, J3R84_26395, J3R84_36350.
4) New starting compound: Thymine <=> (R)-5,6-Dihydrothymine. (R)-5,6-Dihydrothymine + NAD+ <=> Thymine + NADH + H+ (R11026, EC 1.3.1.1). Catalysed by dihydropyrimidine dehydrogenase (NAD+) subunit PreT: J3R84_13380; dihydropyrimidine dehydrogenase (NAD+) subunit PreA: preA.
5) (R)-5,6-Dihydrothymine <=> (R)-3-Ureidoisobutyrate. (R)-5,6-Dihydrothymine + H2O <=> (R)-3-Ureidoisobutyrate (R03055, EC 3.5.2.2). Catalysed by dihydropyrimidinase: hydA.
6) (R)-3-Ureidoisobutyrate <=> (R)-3-Amino-2-methylpropanoate. (R)-3-Ureidoisobutyrate + H2O <=> (R)-3-Amino-2-methylpropanoate + CO2 + Ammonia (R04666, EC 3.5.1.6). Catalysed by beta-ureidopropionase / N-carbamoyl-L-amino-acid hydrolase: J3R84_11505, J3R84_13420, J3R84_22040, J3R84_26395, J3R84_36350.

## Glyoxylate cycle (module M00012, complete in this genome)
1) Acetyl-CoA + Oxaloacetate <=> Citrate. Reaction R00351 (gltA, J3R84_33955, J3R84_33960), as in step 1 of module M00009.
2) Citrate <=> cis-Aconitate. Reaction R01325 (acnA), as in step 2 of module M00009.
3) cis-Aconitate <=> Isocitrate. Reaction R01900 (acnA), as in step 2 of module M00009.
4) Isocitrate <=> Glyoxylate. Isocitrate <=> Succinate + Glyoxylate (R00479, EC 4.1.3.1). Catalysed by isocitrate/methylisocitrate lyase: aceA (J3R84_01765).
5) Acetyl-CoA + Glyoxylate <=> (S)-Malate. (S)-Malate + CoA <=> Acetyl-CoA + H2O + Glyoxylate (R00472, EC 2.3.3.9). Catalysed by malate synthase: J3R84_18010.
6) (S)-Malate <=> Oxaloacetate. Reaction R00342 (mdh), as in step 10 of module M00009.

## Glycolysis, core module involving three-carbon compounds (module M00002, complete in this genome)
1) Glycerone phosphate <=> D-Glyceraldehyde 3-phosphate. D-Glyceraldehyde 3-phosphate <=> Glycerone phosphate (R01015, EC 5.3.1.1). Catalysed by triosephosphate isomerase (TIM): tpiA (J3R84_05915).
2) D-Glyceraldehyde 3-phosphate <=> 3-Phospho-D-glyceroyl phosphate. D-Glyceraldehyde 3-phosphate + Orthophosphate + NAD+ <=> 3-Phospho-D-glyceroyl phosphate + NADH + H+ (R01061, EC 1.2.1.12). Catalysed by glyceraldehyde 3-phosphate dehydrogenase (phosphorylating): gap (J3R84_14830).
3) 3-Phospho-D-glyceroyl phosphate <=> 3-Phospho-D-glycerate. ATP + 3-Phospho-D-glycerate <=> ADP + 3-Phospho-D-glyceroyl phosphate (R01512, EC 2.7.2.3). Catalysed by phosphoglycerate kinase: J3R84_14840.
4) 3-Phospho-D-glycerate <=> 2-Phospho-D-glycerate. 2-Phospho-D-glycerate <=> 3-Phospho-D-glycerate (R01518, EC 5.4.2.11). Catalysed by 2,3-bisphosphoglycerate-dependent phosphoglycerate mutase: J3R84_18275.
5) 2-Phospho-D-glycerate <=> Phosphoenolpyruvate. 2-Phospho-D-glycerate <=> Phosphoenolpyruvate + H2O (R00658, EC 4.2.1.11). Catalysed by enolase 1/2/3: eno (J3R84_05965).
6) Phosphoenolpyruvate <=> Pyruvate. ATP + Pyruvate <=> ADP + Phosphoenolpyruvate (R00200, EC 2.7.1.40). Catalysed by pyruvate kinase: pyk (J3R84_15010).

## Denitrification, nitrate => nitrogen (module M00529, complete in this genome)
1) Nitrate <=> Nitrite. Nitrite + Acceptor + H2O <=> Nitrate + Reduced acceptor (R00798, EC 1.7.99.-). Catalysed by assimilatory nitrate reductase catalytic subunit: J3R84_34455; nitrate reductase (cytochrome): napA (J3R84_26710); nitrate reductase (cytochrome), electron transfer subunit: J3R84_26705.
Alternative to step 1: Nitrate <=> Nitrite. 2 Ferrocytochrome + Nitrate <=> 2 Ferricytochrome + Nitrite + H2O (R03071, EC 1.9.6.1). Catalysed by nitrate reductase (cytochrome): napA.
2) Nitrite <=> Nitric oxide. Nitric oxide + H2O + Ferricytochrome c <=> Nitrite + Ferrocytochrome c + H+ (R00783, EC 1.7.2.1). Catalysed by nitrite reductase (NO-forming): nirK (J3R84_34590). Alternatively: Nitric oxide + H2O + Oxidized azurin <=> Nitrite + Reduced azurin + H+ (R00785, EC 1.7.2.1). Catalysed by nitrite reductase (NO-forming): nirK.
3) Nitric oxide <=> Nitrous oxide. 2 Nitric oxide + 2 Ferrocytochrome c + 2 H+ <=> Nitrous oxide + 2 Ferricytochrome c + H2O (R00294, EC 1.7.2.5). Catalysed by nitric oxide reductase subunit C: J3R84_34645; nitric oxide reductase subunit B: J3R84_34640.
4) Nitrous oxide <=> Nitrogen. Nitrogen + 2 Ferricytochrome c + H2O <=> Nitrous oxide + 2 Ferrocytochrome c + 2 H+ (R02804, EC 1.7.2.4). Catalysed by nitrous-oxide reductase: nosZ (J3R84_35715).

## Trehalose biosynthesis, D-glucose-1P => trehalose (module M00565, complete in this genome)
1) D-Glucose 1-phosphate <=> ADP-glucose. ATP + D-Glucose 1-phosphate <=> Diphosphate + ADP-glucose (R00948, EC 2.7.7.27). Catalysed by glucose-1-phosphate adenylyltransferase: glgC (J3R84_15300).
2) ADP-glucose <=> Amylose. ADP-glucose + Amylose <=> ADP + Amylose (R02421, EC 2.4.1.21). Catalysed by starch synthase: glgA (J3R84_15305), glgA (J3R84_29920).
3) Amylose <=> Starch (R02110, EC 2.4.1.18). Catalysed by 1,4-alpha-glucan branching enzyme: glgB (J3R84_15295).
4) Starch <=> Maltodextrin. Starch + n H2O <=> (n+1) Maltodextrin (R11261, EC 3.2.1.68). Catalysed by isoamylase: glgX (J3R84_29910).
5) Maltodextrin <=> 1-alpha-D-[(1->4)-alpha-D-Glucosyl](n-1)-alpha-D-glucopyranoside (R01824, EC 5.4.99.15). Catalysed by (1->4)-alpha-D-glucan 1-alpha-D-glucosylmutase: treY (J3R84_29965).
6) 1-alpha-D-[(1->4)-alpha-D-Glucosyl](n-1)-alpha-D-glucopyranoside <=> alpha,alpha-Trehalose. 1-alpha-D-[(1->4)-alpha-D-Glucosyl](n-1)-alpha-D-glucopyranoside + H2O <=> alpha,alpha-Trehalose + Maltodextrin (R11256, EC 3.2.1.141). Catalysed by maltooligosyltrehalose trehalohydrolase: treZ (J3R84_30015).

## Pyrimidine deoxyribonucleotide biosynthesis, UDP => dTTP (module M00938, complete in this genome)
1) UDP <=> dUDP. Reaction R02018 (J3R84_07485, nrdE, nrdF), as in step 7 of module M00053.
2) dUDP <=> dUTP. Reaction R02331 (ndk), as in step 8 of module M00053.
3) dUTP <=> dUMP. dUTP + H2O <=> dUMP + Diphosphate (R02100, EC 3.6.1.23). Catalysed by dUTP diphosphatase: dut (J3R84_19440).
4) dUMP <=> dTMP. dUMP + 5,10-Methylenetetrahydrofolate <=> Dihydrofolate + dTMP (R02101, EC 2.1.1.45). Catalysed by thymidylate synthase: thyA (J3R84_10825).
5) dTMP <=> dTDP. ATP + dTMP <=> ADP + dTDP (R02094, EC 2.7.4.9). Catalysed by dTMP kinase: tmk (J3R84_07230).
6) dTDP <=> dTTP. ATP + dTDP <=> ADP + dTTP (R02093, EC 2.7.4.6). Catalysed by nucleoside-diphosphate kinase: ndk.

## Betaine degradation, bacteria, betaine => pyruvate (module M00975, complete in this genome)
1) Betaine <=> N,N-Dimethylglycine. Betaine + NADH + H+ + Oxygen <=> N,N-Dimethylglycine + NAD+ + Formaldehyde + H2O (R13016, EC 1.14.13.251). Catalysed by glycine betaine monooxygenase A: J3R84_02575, J3R84_33095; glycine betaine monooxygenase B: J3R84_02580, J3R84_33090.
2) N,N-Dimethylglycine <=> Sarcosine. N,N-Dimethylglycine + Tetrahydrofolate + Electron-transferring flavoprotein <=> Sarcosine + 5,10-Methylenetetrahydrofolate + Reduced electron-transferring flavoprotein (R01565, EC 1.5.8.4). Catalysed by dimethylglycine dehydrogenase: J3R84_11705, J3R84_13580, J3R84_27260.
3) Sarcosine <=> Glycine. Sarcosine + H2O + Oxygen <=> Glycine + Formaldehyde + Hydrogen peroxide (R00610, EC 1.5.3.1). Catalysed by sarcosine oxidase, subunit alpha: J3R84_15335; sarcosine oxidase, subunit beta: J3R84_15345; sarcosine oxidase, subunit delta: J3R84_15340; sarcosine oxidase, subunit gamma: J3R84_15330. Alternatively: Sarcosine + Tetrahydrofolate + Oxygen <=> Glycine + 5,10-Methylenetetrahydrofolate + Hydrogen peroxide (R12967, EC 1.5.3.24). Catalysed by sarcosine oxidase, subunit alpha: J3R84_15335; sarcosine oxidase, subunit beta: J3R84_15345; sarcosine oxidase, subunit delta: J3R84_15340; sarcosine oxidase, subunit gamma: J3R84_15330.
4) Glycine <=> L-Serine. 5,10-Methylenetetrahydrofolate + Glycine + H2O <=> Tetrahydrofolate + L-Serine (R00945, EC 2.1.2.1). Catalysed by glycine hydroxymethyltransferase: J3R84_04640.
5) L-Serine <=> Pyruvate. L-Serine <=> Pyruvate + Ammonia (R00220, EC 4.3.1.17, 4.3.1.19). Catalysed by L-serine dehydratase: J3R84_05715; threonine dehydratase: ilvA (J3R84_07060), J3R84_19935, J3R84_22905, eutB (J3R84_33395).

## Adenine ribonucleotide degradation, AMP => Urate (module M00958, complete in this genome)
1) AMP <=> IMP. Reaction R00181. No gene is listed for this step.
2) IMP <=> Inosine. IMP + H2O <=> Inosine + Orthophosphate (R01126, EC 3.1.3.5). Catalysed by 5'/3'-nucleotidase: surE (J3R84_06435); 5'-nucleotidase / UDP-sugar diphosphatase: J3R84_15080.
3) From the substrate of step 1: AMP <=> Adenosine. AMP + H2O <=> Adenosine + Orthophosphate (R00183, EC 3.1.3.5). Catalysed by 5'/3'-nucleotidase: surE; 5'-nucleotidase / UDP-sugar diphosphatase: J3R84_15080.
4) Adenosine <=> Inosine. Adenosine + H2O <=> Inosine + Ammonia (R01560, EC 3.5.4.4). Catalysed by adenosine deaminase: J3R84_18135; purine-nucleoside/S-methyl-5'-thioadenosine phosphorylase / adenosine deaminase: pgeF (J3R84_12145).
5) Inosine <=> Hypoxanthine. Inosine + Orthophosphate <=> Hypoxanthine + alpha-D-Ribose 1-phosphate (R01863, EC 2.4.2.1). Catalysed by purine-nucleoside phosphorylase: J3R84_18115; purine-nucleoside/S-methyl-5'-thioadenosine phosphorylase / adenosine deaminase: pgeF.
6) Hypoxanthine <=> Xanthine. Hypoxanthine + NAD+ + H2O <=> Xanthine + NADH + H+ (R01768, EC 1.17.1.4). Catalysed by xanthine dehydrogenase molybdenum-binding subunit: J3R84_35425; xanthine dehydrogenase YagR molybdenum-binding subunit: J3R84_29790; xanthine dehydrogenase YagS FAD-binding subunit: J3R84_29785; xanthine dehydrogenase small subunit: xdhA (J3R84_12590), xdhA (J3R84_25900); xanthine dehydrogenase large subunit: xdhB (J3R84_12595), xdhB (J3R84_25895); xanthine dehydrogenase YagT iron-sulfur-binding subunit: J3R84_29780.
7) Xanthine <=> Urate. Xanthine + NAD+ + H2O <=> Urate + NADH + H+ (R02103, EC 1.17.1.4). Catalysed by xanthine dehydrogenase molybdenum-binding subunit: J3R84_35425; xanthine dehydrogenase YagR molybdenum-binding subunit: J3R84_29790; xanthine dehydrogenase YagS FAD-binding subunit: J3R84_29785; xanthine dehydrogenase small subunit: xdhA; xanthine dehydrogenase large subunit: xdhB; xanthine dehydrogenase YagT iron-sulfur-binding subunit: J3R84_29780.

## Ornithine biosynthesis, glutamate => ornithine (module M00028, complete in this genome)
1) L-Glutamate <=> N-Acetyl-L-glutamate. Acetyl-CoA + L-Glutamate <=> CoA + N-Acetyl-L-glutamate (R00259, EC 2.3.1.1). Catalysed by glutamate N-acetyltransferase / amino-acid N-acetyltransferase: argJ (J3R84_14065).
2) N-Acetyl-L-glutamate <=> N-Acetyl-L-glutamate 5-phosphate. ATP + N-Acetyl-L-glutamate <=> ADP + N-Acetyl-L-glutamate 5-phosphate (R02649, EC 2.7.2.8). Catalysed by acetylglutamate kinase: argB (J3R84_00400).
3) N-Acetyl-L-glutamate 5-phosphate <=> N-Acetyl-L-glutamate 5-semialdehyde. N-Acetyl-L-glutamate 5-semialdehyde + Orthophosphate + NADP+ <=> N-Acetyl-L-glutamate 5-phosphate + NADPH + H+ (R03443, EC 1.2.1.38). Catalysed by N-acetyl-gamma-glutamyl-phosphate reductase: argC (J3R84_04805).
4) N-Acetyl-L-glutamate 5-semialdehyde <=> N-Acetylornithine. N-Acetylornithine + 2-Oxoglutarate <=> N-Acetyl-L-glutamate 5-semialdehyde + L-Glutamate (R02283, EC 2.6.1.11). Catalysed by acetylornithine/N-succinyldiaminopimelate aminotransferase: J3R84_00720.
5) N-Acetylornithine <=> L-Ornithine. N-Acetylornithine + L-Glutamate <=> L-Ornithine + N-Acetyl-L-glutamate (R02282, EC 2.3.1.35). Catalysed by glutamate N-acetyltransferase / amino-acid N-acetyltransferase: argJ.

## Guanine ribonucleotide biosynthesis, IMP => GDP,GTP (module M00050, complete in this genome)
1) IMP <=> Xanthosine 5'-phosphate. IMP + NAD+ + H2O <=> Xanthosine 5'-phosphate + NADH + H+ (R01130, EC 1.1.1.205). Catalysed by IMP dehydrogenase: guaB (J3R84_02035).
2) Xanthosine 5'-phosphate <=> GMP. ATP + Xanthosine 5'-phosphate + Ammonia <=> AMP + Diphosphate + GMP (R01230, EC 6.3.5.2). Catalysed by GMP synthase (glutamine-hydrolysing): J3R84_16660, guaA (J3R84_19235), J3R84_25065. Alternatively: ATP + Xanthosine 5'-phosphate + L-Glutamine + H2O <=> AMP + Diphosphate + GMP + L-Glutamate (R01231, EC 6.3.5.2). Catalysed by GMP synthase (glutamine-hydrolysing): J3R84_16660, guaA, J3R84_25065.
3) GMP <=> GDP. ATP + GMP <=> ADP + GDP (R00332, EC 2.7.4.8). Catalysed by guanylate kinase: gmk (J3R84_04305).
4) GDP <=> GTP. ATP + GDP <=> ADP + GTP (R00330, EC 2.7.4.6). Catalysed by nucleoside-diphosphate kinase: ndk.

## Pyrimidine ribonucleotide biosynthesis, UMP => UDP/UTP,CDP/CTP (module M00052, complete in this genome)
1) UMP <=> UDP. ATP + UMP <=> ADP + UDP (R00158, EC 2.7.4.22). Catalysed by uridylate kinase: pyrH (J3R84_06260).
2) UDP <=> UTP. ATP + UDP <=> ADP + UTP (R00156, EC 2.7.4.6). Catalysed by nucleoside-diphosphate kinase: ndk.
3) UTP <=> CTP. ATP + UTP + Ammonia <=> ADP + Orthophosphate + CTP (R00571, EC 6.3.4.2). Catalysed by CTP synthase: J3R84_05925. Alternatively: ATP + UTP + L-Glutamine + H2O <=> ADP + Orthophosphate + CTP + L-Glutamate (R00573, EC 6.3.4.2). Catalysed by CTP synthase: J3R84_05925.
4) CTP <=> CDP. ATP + CDP <=> ADP + CTP (R00570, EC 2.7.4.6). Catalysed by nucleoside-diphosphate kinase: ndk.

## Tyrosine degradation, tyrosine => homogentisate (module M00044, complete in this genome)
1) L-Tyrosine <=> 3-(4-Hydroxyphenyl)pyruvate. L-Tyrosine + 2-Oxoglutarate <=> 3-(4-Hydroxyphenyl)pyruvate + L-Glutamate (R00734, EC 2.6.1.1, 2.6.1.57, 2.6.1.9). Catalysed by aspartate aminotransferase: J3R84_12020, J3R84_17410, J3R84_32795; histidinol-phosphate aminotransferase: J3R84_03840, hisC; aromatic-amino-acid transaminase: tatA (J3R84_19175).
2) 3-(4-Hydroxyphenyl)pyruvate <=> Homogentisate. 3-(4-Hydroxyphenyl)pyruvate + Oxygen <=> Homogentisate + CO2 (R02521, EC 1.13.11.27). Catalysed by 4-hydroxyphenylpyruvate dioxygenase: hppD (J3R84_15850).
3) Homogentisate <=> 4-Maleylacetoacetate. Homogentisate + Oxygen <=> 4-Maleylacetoacetate (R02519, EC 1.13.11.5). Catalysed by homogentisate 1,2-dioxygenase: hmgA (J3R84_15835).
4) 4-Maleylacetoacetate <=> 4-Fumarylacetoacetate (R03181, EC 5.2.1.2). Catalysed by maleylacetoacetate isomerase: maiA (J3R84_15820).
5) 4-Fumarylacetoacetate <=> Acetoacetate + Fumarate. Acetoacetate + Fumarate <=> 4-Fumarylacetoacetate + H2O (R01364, EC 3.7.1.2). Catalysed by fumarylacetoacetate (FAA) hydrolase: J3R84_15825.

## Histidine degradation, histidine => N-formiminoglutamate => glutamate (module M00045, complete in this genome)
1) L-Histidine <=> Urocanate. L-Histidine <=> Urocanate + Ammonia (R01168, EC 4.3.1.3). Catalysed by histidine ammonia-lyase: J3R84_11515, J3R84_14485, hutH (J3R84_25370).
2) Urocanate <=> 4-Imidazolone-5-propanoate. 4-Imidazolone-5-propanoate <=> Urocanate + H2O (R02914, EC 4.2.1.49). Catalysed by urocanate hydratase: J3R84_11490, J3R84_25380.
3) 4-Imidazolone-5-propanoate <=> N-Formimino-L-glutamate. 4-Imidazolone-5-propanoate + H2O <=> N-Formimino-L-glutamate (R02288, EC 3.5.2.7). Catalysed by imidazolonepropionase: hutI (J3R84_25365).
